A KEGG organism pathway
Organism: Sphingomonas sp. NIC1 (Prokaryotes > Bacteria > Alphaproteobacteria > Sphingomonas)
The steps and any description are KEGG's general ones. This genome's genes are matched to them by orthology.

## Interactions and regulation (reference wiring, genes placed by orthology)
* Key: -> activation, -| inhibition, => induced expression, =| repressed expression, --- binding, -+- dissociation, ..> indirect effect, -/- lost interaction, ... state change.
* Orthophosphate is linked to the complex of A7E77_02925 [pstB] + A7E77_02920 [pstA] + A7E77_02915 [pstC] + A7E77_02910 [pstS] (relation type not given)
* Molybdate is linked to the complex of A7E77_11255 [modC] + A7E77_11250 [modB] + A7E77_11245 [modA] (relation type not given)
* Lipoprotein is linked to the complex of A7E77_14035 [lolD] + A7E77_14030 [lolC_E_F] (relation type not given)
* Lipopolysaccharide is linked to the complex of A7E77_08430 [lptB] + A7E77_12735 [lptG] + A7E77_12740 [lptF] (relation type not given)
* Heme is linked to the complex of A7E77_06095 [ccmA] + A7E77_06090 [ccmB] + A7E77_01415 [ccmC] (relation type not given)
* Betaine/Choline/L-Proline is linked to the complex of A7E77_06115 [opuA] + A7E77_06120 [opuC] (relation type not given)
* Phospholipid is linked to the complex of A7E77_04695 [mlaF] + A7E77_04700 [mlaE] + A7E77_04690 [mlaD] (relation type not given)

## Genes
* A7E77_11245: molybdate ABC transporter substrate-binding protein [K02020]
* A7E77_11250: molybdate ABC transporter permease [K02018]
* A7E77_11255: molybdenum ABC transporter ATP-binding protein [K02017; EC 7.3.2.5]
* A7E77_06120: ABC transporter permease [K05845]
* A7E77_06115: ABC transporter ATP-binding protein [K05847; EC 7.6.2.9]
* A7E77_04690: mammalian cell entry protein [K02067]
* A7E77_04700: ABC transporter permease [K02066]
* A7E77_04695: ABC transporter ATP-binding protein [K02065]
* A7E77_02910: phosphate ABC transporter substrate-binding protein [K02040]
* A7E77_02915: phosphate ABC transporter permease subunit PstC [K02037]
* A7E77_02920: phosphate ABC transporter, permease protein PstA [K02038]
* A7E77_02925: phosphate ABC transporter ATP-binding protein [K02036; EC 7.3.2.1]
* A7E77_14030: ABC transporter substrate-binding protein [K09808]
* A7E77_14035: ABC transporter [K09810; EC 7.6.2.-]
* A7E77_01415: heme ABC transporter permease [K02195]
* A7E77_06090: heme ABC transporter permease CcmB [K02194]
* A7E77_06095: heme ABC exporter, ATP-binding protein CcmA [K02193; EC 7.6.2.5]
* A7E77_12740: LPS export ABC transporter permease LptF [K07091]
* A7E77_12735: LPS export ABC transporter permease LptG [K11720]
* A7E77_08430: LPS export ABC transporter ATP-binding protein [K06861; EC 7.5.2.5]
* A7E77_07450: permease [K09811]
* A7E77_07455: cell division ATP-binding protein FtsE [K09812]
* A7E77_07345: metal ABC transporter permease [K24821]

This pathway is ABC transporters - Sphingomonas sp. NIC1.
KEGG pathway snj02010
Class: Environmental Information Processing > Membrane transport
